One subsystem of Lactobacillus delbrueckii subsp. delbrueckii strain TUA4408L (Tjmoutinho/Lactobacillus), a genome-scale metabolic model of Lactobacillus delbrueckii subsp. delbrueckii: 5 reactions and 3 genes.
The model file names no subsystems; reactions are grouped by the subsystem or pathway that their identifiers have in BiGG, VMH, KEGG or MetaCyc, so a group may be only a fragment of its pathway.

1. D-ribulose 5-phosphate formate-lyase (L-3,4-dihydroxybutan-2-one 4-phosphate-forming), EC 4.1.99.12
   D-Ribulose5-phosphate -> Formate + H+ + 3-4-dihydroxy-2-butanone4-phosphate  (cytosol)
   Genes: 83684_._7_._peg_._993 and 83684_._7_._peg_._993

2. 5-amino-6-(D-ribitylamino)uracil butanedionetransferase, EC 2.5.1.78
   4--1-D-Ribitylamino-5-aminouracil + 3-4-dihydroxy-2-butanone4-phosphate <-> 2 H2O + Phosphate + H+ + 6-7-Dimethyl-8--1-D-ribityllumazine  (cytosol)
   Genes: 83684_._7_._peg_._992

3. GTP 7,8-8,9-dihydrolase (diphosphate-forming), EC 3.5.4.25
   3 H2O + GTP -> PPi + Formate + 3 H+ + 2,5-Diamino-6-(5'-phosphoribosylamino)-4-pyrimidineone  (cytosol)
   Genes: 83684_._7_._peg_._993

4. ATP:riboflavin 5'-phosphotransferase, EC 2.7.1.26
   ATP + Riboflavin <-> ADP + FMN + H+  (cytosol)
   Genes: 83684_._7_._peg_._234 and 83684_._7_._peg_._234

5. ATP:FMN adenylyltransferase, EC 2.7.7.2
   ATP + FMN -> PPi + FAD  (cytosol)
   Genes: 83684_._7_._peg_._234 and 83684_._7_._peg_._234

Genes: 83684_._7_._peg_._993, 83684_._7_._peg_._234, 83684_._7_._peg_._992

Subsystem: Riboflavin metabolism